Pathway: Degradation of aromatic compounds - Thalassomonas actiniarum
KEGG pathway tact01220
Organism: Thalassomonas actiniarum (Prokaryotes > Bacteria > other Gammaproteobacteria > Thalassomonas)
Projected from a reference pathway through KEGG orthologs, so not all of it need apply to this organism.
Class: Pathway map

Reactions:
- 2-Hydroxymuconate semialdehyde => 2-Hydroxymuconate. 2-Hydroxymuconate semialdehyde + NAD+ + H2O <=> 2-Hydroxymuconate + NADH + H+ (R02762, EC 1.2.1.85). Catalysed by aminomuconate-semialdehyde/2-hydroxymuconate-6-semialdehyde dehydrogenase: SG35_010845.
- 2-Hydroxy-5-methyl-cis,cis-muconic semialdehyde => 2-Hydroxy-5-methyl-cis,cis-muconate. 2-Hydroxy-5-methyl-cis,cis-muconic semialdehyde + NAD+ + H2O <=> 2-Hydroxy-5-methyl-cis,cis-muconate + NADH + H+ (R05353, EC 1.2.1.85). Catalysed by aminomuconate-semialdehyde/2-hydroxymuconate-6-semialdehyde dehydrogenase: SG35_010845.
- trans-3-Hydroxycinnamate => trans-2,3-Dihydroxycinnamate. trans-3-Hydroxycinnamate + Oxygen + NADH + H+ <=> trans-2,3-Dihydroxycinnamate + H2O + NAD+ (R06787, EC 1.14.13.127). Catalysed by 3-(3-hydroxy-phenyl)propionate hydroxylase: SG35_026955.
- 5-Carboxymethyl-2-hydroxymuconate <=> 5-Carboxy-2-oxohept-3-enedioate (R04379, EC 5.3.3.10). Catalysed by 5-carboxymethyl-2-hydroxymuconate isomerase: SG35_013315, SG35_022480.
- 3,4-Dihydroxybenzoate => 3-Carboxy-cis,cis-muconate. 3,4-Dihydroxybenzoate + Oxygen <=> 3-Carboxy-cis,cis-muconate (R01631, EC 1.13.11.3). Catalysed by protocatechuate 3,4-dioxygenase, beta subunit: SG35_009480.
- 2-Carboxy-2,5-dihydro-5-oxofuran-2-acetate => 2-Oxo-2,3-dihydrofuran-5-acetate. 2-Carboxy-2,5-dihydro-5-oxofuran-2-acetate <=> 2-Oxo-2,3-dihydrofuran-5-acetate + CO2 (R03470, EC 4.1.1.44). Catalysed by 4-carboxymuconolactone decarboxylase: SG35_017710, SG35_017725.
- Phenol => 4-Hydroxybenzoate. 4-Hydroxybenzoate <=> Phenol + CO2 (R01238, EC 4.1.1.61). Catalysed by flavin prenyltransferase: SG35_026215.
- 4-Hydroxyphenylacetate => 3,4-Dihydroxyphenylacetate. 4-Hydroxyphenylacetate + Oxygen + NADH + H+ <=> 3,4-Dihydroxyphenylacetate + NAD+ + H2O (R02698, EC 1.14.14.9). Catalysed by 4-hydroxyphenylacetate 3-monooxygenase: SG35_031470.
- 3-(3-Hydroxyphenyl)propanoic acid => 3-(2,3-Dihydroxyphenyl)propanoate. 3-(3-Hydroxyphenyl)propanoic acid + Oxygen + NADH + H+ <=> 3-(2,3-Dihydroxyphenyl)propanoate + H2O + NAD+ (R06786, EC 1.14.13.127). Catalysed by 3-(3-hydroxy-phenyl)propionate hydroxylase: SG35_026955.
- 1-Hydroxymethylnaphthalene => 1-Naphthaldehyde. 1-Hydroxymethylnaphthalene + NAD+ <=> 1-Naphthaldehyde + NADH + H+ (R06917, EC 1.1.1.1). Catalysed by S-(hydroxymethyl)glutathione dehydrogenase / alcohol dehydrogenase: SG35_002185.
- (2-Naphthyl)methanol => 2-Naphthaldehyde. (2-Naphthyl)methanol + NAD+ <=> 2-Naphthaldehyde + NADH + H+ (R06927, EC 1.1.1.1). Catalysed by S-(hydroxymethyl)glutathione dehydrogenase / alcohol dehydrogenase: SG35_002185.
